SRR9206214.asm1 (Gibbons-Lab/2021_microbiome_course_data): Mannan Metabolism
Organism: an organism or community that the file does not name
3 reactions and 1 gene.
The model file names no subsystems; reactions are grouped by the subsystem or pathway that their identifiers have in BiGG, VMH, KEGG or MetaCyc, so a group may be only a fragment of its pathway.

1. Mannase (MANA3)
   H2O + Mannotetraose => D-Mannose + Mannotriose (beta-1,4)  (cytosol)
   Genes: k141_62_148

2. Mannase (MANA2)
   H2O + Mannotriose (beta-1,4) => D-Mannose + Mannobiose (beta-1,4)  (cytosol)
   Genes: k141_62_148

3. Mannase (MANA1)
   H2O + Mannobiose (beta-1,4) => 2 D-Mannose  (cytosol)
   Genes: k141_62_148